A KEGG organism pathway
Organism: Sinorhizobium meliloti Rm41 (Prokaryotes > Bacteria > Alphaproteobacteria > Sinorhizobium)
Genes are placed on KEGG's reference pathway by orthology. The organism may not use every step.

Genes
  BN406_04893: short-chain dehydrogenase/reductase SDR [K00076; EC 1.1.1.159]

Name of this pathway: Secondary bile acid biosynthesis - Sinorhizobium meliloti Rm41
KEGG pathway smi00121
Class: Metabolism > Lipid metabolism

The secondary bile acids are derived from the primary bile acids by the enzymatic action of intestinal bacteria through the process of deconjugation and dehydroxylation. The secondary bile acids in humans include deoxycholic acid and lithocholic acid, formed from the 7alpha-dehydroxylation of cholic acid and chenodeoxycholic acid, respectively.
